Threonine and Lysine Metabolism in an organism or community that the file does not name
Subsystem of bg11-EX_photon_e127.48-EX_fe2_e6.61eminus05-EX_fe3_e6.02eminus05-wt_28h_mv_30Context_Model (extrevaro/e-merlin), a genome-scale metabolic model of an organism or community that the file does not name. It holds 11 reactions and 11 genes.
The model file names no subsystems; reactions are grouped by the subsystem or pathway that their identifiers have in BiGG, VMH, KEGG or MetaCyc, so a group may be only a fragment of its pathway.

1. Aspartate kinase, EC 2.7.2.4
   ATP C10H12N5O13P3 + L-Aspartate → ADP C10H12N5O10P2 + 4-Phospho-L-aspartate  (cytosol)
   Genes: SGL_RS17290

2. Aspartate-semialdehyde dehydrogenase, EC 1.2.1.11
   H+ + NADPH + 4-Phospho-L-aspartate → NADP+ + Phosphate + L-Aspartate 4-semialdehyde  (cytosol)
   Genes: SGL_RS16920

3. Dihydrodipicolinate synthase
   Pyruvate + L-Aspartate 4-semialdehyde → 2 H2O + H+ + 2,3-Dihydrodipicolinate  (cytosol)
   Genes: SGL_RS16925

4. Dihydrodipicolinate reductase (NADPH), EC 1.3.1.26
   H+ + NADPH + 2,3-Dihydrodipicolinate → NADP+ + 2,3,4,5-Tetrahydrodipicolinate  (cytosol)
   Genes: SGL_RS02200

5. Tetrahydrodipicolinate succinylase, EC 2.3.1.117
   H2O + 2,3,4,5-Tetrahydrodipicolinate + Succinyl-CoA → CoA + N-Succinyl-2-L-amino-6-oxoheptanedioate  (cytosol)

6. Succinyldiaminopimelate transaminase, EC 2.6.1.17
   2-Oxoglutarate + N-Succinyl-LL-2,6-diaminoheptanedioate ⇌ L-Glutamate + N-Succinyl-2-L-amino-6-oxoheptanedioate  (cytosol)
   Genes: SGL_RS03410 or SGL_RS13490

7. Homoserine kinase, EC 2.7.1.39
   ATP C10H12N5O13P3 + L-Homoserine → ADP C10H12N5O10P2 + H+ + O-Phospho-L-homoserine  (cytosol)
   Genes: SGL_RS07645

8. Threonine synthase, EC 4.2.3.1
   H2O + O-Phospho-L-homoserine → Phosphate + L-Threonine  (cytosol)
   Genes: SGL_RS07980 or SGL_RS10720

9. Succinyl-diaminopimelate desuccinylase, EC 3.5.1.18
   H2O + N-Succinyl-LL-2,6-diaminoheptanedioate → LL-2,6-Diaminoheptanedioate + Succinate  (cytosol)

10. Diaminopimelate epimerase, EC 5.1.1.7
   LL-2,6-Diaminoheptanedioate ⇌ Meso-2,6-Diaminoheptanedioate  (cytosol)
   Genes: SGL_RS17890

11. Diaminopimelate decarboxylase, EC 4.1.1.20
   H+ + Meso-2,6-Diaminoheptanedioate → CO2 + L-Lysine  (cytosol)
   Genes: SGL_RS16710